Thiamine metabolism - Burkholderia mallei 23344
KEGG pathway bmal00730
Organism: Burkholderia mallei 23344 (Prokaryotes > Bacteria > Betaproteobacteria > Burkholderia)
Projected from a reference pathway through KEGG orthologs, so not all of it need apply to this organism.
Class: Metabolism > Metabolism of cofactors and vitamins

## Thiamine biosynthesis, prokaryotes, AIR (+ DXP/glycine) => TMP/TPP (module M00895, partly present)
1. Sulfur-carrier protein => Adenylyl-[sulfur-carrier protein]. Reaction R07459. No gene is listed for this step.
2. Adenylyl-[sulfur-carrier protein] => Thiocarboxy-[sulfur-carrier protein]. Reaction R07461. No gene is listed for this step.
3. New starting compound: Glycine => Iminoglycine. Glycine + Oxygen <=> Iminoglycine + Hydrogen peroxide (R07463, EC 1.4.3.19). Catalysed by glycine oxidase: DM55_1247.
4. 1-Deoxy-D-xylulose 5-phosphate + Iminoglycine + Thiocarboxy-[sulfur-carrier protein] => 2-[(2R,5Z)-2-Carboxy-4-methylthiazol-5(2H)-ylidene]ethyl phosphate. 1-Deoxy-D-xylulose 5-phosphate + Iminoglycine + Thiocarboxy-[sulfur-carrier protein] <=> 2-[(2R,5Z)-2-Carboxy-4-methylthiazol-5(2H)-ylidene]ethyl phosphate + Sulfur-carrier protein + 2 H2O (R10247, EC 2.8.1.10). Catalysed by thiazole synthase: DM55_1245.
5. 2-[(2R,5Z)-2-Carboxy-4-methylthiazol-5(2H)-ylidene]ethyl phosphate => 2-(2-Carboxy-4-methylthiazol-5-yl)ethyl phosphate. Reaction R09977. No gene is listed for this step.
6. New starting compound: Aminoimidazole ribotide => 4-Amino-2-methyl-5-(phosphooxymethyl)pyrimidine. Aminoimidazole ribotide + S-Adenosyl-L-methionine <=> 4-Amino-2-methyl-5-(phosphooxymethyl)pyrimidine + 5'-Deoxyadenosine + L-Methionine + Formate + CO (R03472, EC 4.1.99.17). Catalysed by phosphomethylpyrimidine synthase: thiC (DM55_2670).
7. 4-Amino-2-methyl-5-(phosphooxymethyl)pyrimidine => 4-Amino-5-hydroxymethyl-2-methylpyrimidine diphosphate. ATP + 4-Amino-2-methyl-5-(phosphooxymethyl)pyrimidine <=> ADP + 4-Amino-5-hydroxymethyl-2-methylpyrimidine diphosphate (R04509, EC 2.7.4.7). Catalysed by hydroxymethylpyrimidine/phosphomethylpyrimidine kinase: thiD (DM55_226), DM55_2443.
8. 4-Amino-5-hydroxymethyl-2-methylpyrimidine diphosphate + 2-(2-Carboxy-4-methylthiazol-5-yl)ethyl phosphate => Thiamin monophosphate. 4-Amino-5-hydroxymethyl-2-methylpyrimidine diphosphate + 2-(2-Carboxy-4-methylthiazol-5-yl)ethyl phosphate <=> Thiamin monophosphate + Diphosphate + CO2 (R10712, EC 2.5.1.3). Catalysed by thiamine-phosphate pyrophosphorylase: thiE (DM55_1244).
9. Thiamin monophosphate => Thiamin diphosphate. ATP + Thiamin monophosphate <=> ADP + Thiamin diphosphate (R00617, EC 2.7.4.16). Catalysed by thiamine-monophosphate kinase: thiL (DM55_670).

## Thiamine salvage pathway, HMP/HET => TMP (module M00899, partly present)
1. 5-(2-Hydroxyethyl)-4-methylthiazole => 4-Methyl-5-(2-phosphooxyethyl)thiazole. Reaction R04448. No gene is listed for this step.
2. New starting compound: 4-Amino-5-hydroxymethyl-2-methylpyrimidine => 4-Amino-2-methyl-5-(phosphooxymethyl)pyrimidine. ATP + 4-Amino-5-hydroxymethyl-2-methylpyrimidine <=> ADP + 4-Amino-2-methyl-5-(phosphooxymethyl)pyrimidine (R03471, EC 2.7.1.49). Catalysed by hydroxymethylpyrimidine/phosphomethylpyrimidine kinase: thiD, DM55_2443.
3. 4-Amino-2-methyl-5-(phosphooxymethyl)pyrimidine => 4-Amino-5-hydroxymethyl-2-methylpyrimidine diphosphate. Reaction R04509 (thiD, DM55_2443), as in step 7 of module M00895.
4. 4-Amino-5-hydroxymethyl-2-methylpyrimidine diphosphate + 4-Methyl-5-(2-phosphooxyethyl)thiazole => Thiamin monophosphate. 4-Amino-5-hydroxymethyl-2-methylpyrimidine diphosphate + 4-Methyl-5-(2-phosphooxyethyl)thiazole <=> Diphosphate + Thiamin monophosphate (R03223, EC 2.5.1.3). Catalysed by thiamine-phosphate pyrophosphorylase: thiE.

## Further reactions
* Thiamin monophosphate => Thiamine. Thiamin monophosphate + H2O <=> Thiamine + Orthophosphate (R02135, EC 3.1.3.1, 3.1.3.100). Catalysed by alkaline phosphatase: DM55_594, DM55_595; ribosome biogenesis GTPase / thiamine phosphate phosphatase: rsgA (DM55_1867).
* Thiamin diphosphate => Thiamin monophosphate. Thiamin diphosphate + H2O <=> Thiamin monophosphate + Orthophosphate (R00615, EC 3.6.1.-). Catalysed by ribosome biogenesis GTPase / thiamine phosphate phosphatase: rsgA.
* Thiamin diphosphate => Thiamin triphosphate. Thiamin diphosphate + ADP <=> Thiamin triphosphate + AMP (R11319, EC 2.7.4.3). Catalysed by adenylate kinase: adk (DM55_385).
* D-Glyceraldehyde 3-phosphate + Pyruvate => 1-Deoxy-D-xylulose 5-phosphate. Pyruvate + D-Glyceraldehyde 3-phosphate <=> 1-Deoxy-D-xylulose 5-phosphate + CO2 (R05636, EC 2.2.1.7). Catalysed by 1-deoxy-D-xylulose-5-phosphate synthase: dxs (DM55_3408).
* [Enzyme]-cysteine + L-Cysteine => [Enzyme]-S-sulfanylcysteine. [Enzyme]-cysteine + L-Cysteine <=> [Enzyme]-S-sulfanylcysteine + L-Alanine (R07460, EC 2.8.1.7). Catalysed by cysteine desulfurase: DM55_3368, iscS (DM55_346).
